(4Z,7Z,10Z,13Z,16Z)-docosapentaenoate biosynthesis (6-desaturase) in Limosilactobacillus reuteri
Subsystem of I49 (AGStecher/OMM12-Resource), a genome-scale metabolic model of Limosilactobacillus reuteri. It holds 19 reactions and 1 gene.

reaction | equation | compartment | EC | gene rule | PMID
rxn00598_c0: Succinyl-CoA:acetyl-CoA C-acyltransferase | CoA + 3-Oxoadipyl-CoA => Acetyl-CoA + Succinyl-CoA | cytosol | 2.3.1.9, 2.3.1.16 | QQR15524_1 | -
rxn00676_c0: acetyl-CoA:propanoyl-CoA 2-C-acetyltransferase | Acetyl-CoA + Propionyl-CoA <=> CoA + 2-Methylacetoacetyl-CoA | cytosol | 2.3.1.9, 2.3.1.16 | QQR15524_1 | -
rxn00874_c0: butanoyl-CoA:acetyl-CoA C-butanoyltransferase | Acetyl-CoA + Butyryl-CoA <=> CoA + 3-Oxohexanoyl-CoA | cytosol | 2.3.1.9, 2.3.1.16 | QQR15524_1 | -
rxn02680_c0: Octanoyl-CoA:acetyl-CoA C-acyltransferase | Acetyl-CoA + Octanoyl-CoA <=> CoA + 3-Oxodecanoyl-CoA | cytosol | 2.3.1.9, 2.3.1.16 | QQR15524_1 | -
rxn02804_c0: myristoyl-CoA:acetylCoA C-myristoyltransferase | Acetyl-CoA + Myristoyl-CoA <=> CoA + 3-Oxopalmitoyl-CoA | cytosol | 2.3.1.9, 2.3.1.16 | QQR15524_1 | -
rxn03243_c0: Decanoyl-CoA:acetyl-CoA C-acyltransferase | Acetyl-CoA + Decanoyl-CoA <=> CoA + 3-Oxododecanoyl-CoA | cytosol | 2.3.1.9, 2.3.1.16 | QQR15524_1 | -
rxn03248_c0: Hexanoyl-CoA:acetyl-CoA C-acyltransferase | Acetyl-CoA + Hexanoyl-CoA <=> CoA + 3-Oxooctanoyl-CoA | cytosol | 2.3.1.9, 2.3.1.16 | QQR15524_1 | -
rxn03796_c0: rxn03796 | CoA + Benzoyl acetyl-CoA <=> H+ + Acetyl-CoA + Benzoyl-CoA | cytosol | 2.3.1.9, 2.3.1.16 | QQR15524_1 | -
rxn05831_c0: Acyl-CoA:acetyl-CoA C-acyltransferase | Acetyl-CoA + Acyl-CoA <=> CoA + 3-Oxoacyl-CoA | cytosol | 2.3.1.9, 2.3.1.16 | QQR15524_1 | -
rxn06510_c0: Lauroyl-CoA:acetyl-CoA C-acyltransferase | Acetyl-CoA + Lauroyl-CoA <=> CoA + 3-Oxotetradecanoyl-CoA | cytosol | 2.3.1.9, 2.3.1.16 | QQR15524_1 | -
rxn07681_c0: rxn07681 | Acetyl-CoA + OPC6-CoA <=> CoA + 3-Oxo-OPC8-CoA | cytosol | 2.3.1.9, 2.3.1.16 | QQR15524_1 | -
rxn07685_c0: rxn07685 | Acetyl-CoA + OPC4-CoA <=> CoA + 3-Oxo-OPC6-CoA | cytosol | 2.3.1.9, 2.3.1.16 | QQR15524_1 | -
rxn07689_c0: rxn07689 | Acetyl-CoA + (+)-7-Isojasmonic acid CoA <=> CoA + 3-Oxo-OPC4-CoA | cytosol | 2.3.1.9, 2.3.1.16 | QQR15524_1 | -
rxn07727_c0: rxn07727 | Acetyl-CoA + (4Z,7Z,10Z,13Z,16Z,19Z)-Docosahexaenoyl-CoA <=> CoA + (6Z,9Z,12Z,15Z,18Z,21Z)-3-Oxotetracosahexa-6,9,12,15,18,21-enoyl-CoA | cytosol | 2.3.1.9, 2.3.1.16 | QQR15524_1 | -
rxn07743_c0: rxn07743 | Acetyl-CoA + (4Z,7Z,10Z,13Z,16Z)-Docosapentaenoyl-CoA <=> CoA + (6Z,9Z,12Z,15Z,18Z)-3-Oxotetracosapenta-6,9,12,15,18-enoyl-CoA | cytosol | 2.3.1.9, 2.3.1.16 | QQR15524_1 | -
rxn07880_c0: 7-methyl-3-oxo-6-octenoyl-CoA:acetyl-CoA C-acyltransferase | CoA + 7-Methyl-3-oxo-6-octenoyl-CoA <=> Acetyl-CoA + 5-Methylhex-4-enoyl-CoA | cytosol | 2.3.1.9, 2.3.1.16 | QQR15524_1 | -
rxn07884_c0: 3-methylcrotonyl-CoA:acetyl-CoA C-acyltransferase | CoA + 5-Methyl-3-oxo-4-hexenoyl-CoA <=> H+ + Acetyl-CoA + Dimethylacryloyl-CoA | cytosol | 2.3.1.9, 2.3.1.16 | QQR15524_1 | -
rxn03288_c0: acetyl-CoA C-acyltransferase, putative / 3-ketoacyl-CoA thiolase, putative | CoA + 3alpha,7alpha-Dihydroxy-5beta-24-oxocholestanoyl-CoA => Propionyl-CoA + Chenodeoxyglycocholoyl-CoA | cytosol | 2.3.1.9, 2.3.1.16 | QQR15524_1 | -
rxn08767_c0: 3-ketoacyl-CoA thiolase | CoA + 3-Oxostearoyl-CoA => H+ + Acetyl-CoA + Palmitoyl-CoA | cytosol | 2.3.1.9, 2.3.1.16 | QQR15524_1 | -